Histidine metabolism in Clostridium sp. BL8
Subsystem of 1354301.0 (lanl/friendlyNets), a genome-scale metabolic model of Clostridium sp. BL8. It holds 7 reactions and 7 genes.
The model file names no subsystems; reactions are grouped by the subsystem or pathway that their identifiers have in BiGG, VMH, KEGG or MetaCyc, so a group may be only a fragment of its pathway.

- L-Histidine => Urocanate + NH3 in the cytosol. L-histidine ammonia-lyase (urocanate-forming) (EC 4.3.1.3), encoded by EQB86997.1.
- H+ + 4-Imidazolone-5-propanoate <=> H2O + Urocanate in the cytosol. 4,5-Dihydro-4-oxo-5-imidazolepropanoate hydro-lyase (EC 4.2.1.49), encoded by EQB90349.1.
- L-histidinol-phosphate + H2O => L-Histidinol + Phosphate in the cytosol. L-Histidinol-phosphate phosphohydrolase (EC 3.1.3.15), encoded by EQB89025.1.
- 4-Imidazolone-5-propanoate + H2O + H+ => N-Formimino-L-glutamate in the cytosol. 4-imidazolone-5-propanoate amidohydrolase (EC 3.5.2.7), encoded by EQB86999.1.
- L-Glutamate + 5-Formiminotetrahydrofolate <=> Tetrahydrofolate + N-Formimino-L-glutamate in the cytosol. 5-Formiminotetrahydrofolate:L-glutamate N-formiminotransferase (EC 2.1.2.5), encoded by EQB86998.1 or EQB86998.1.
- Imidazole acetaldehyde + H2O + NAD => 4-Imidazoleacetate + NADH + 2 H+ in the cytosol. Imidazole acetaldehyde:NAD+ oxidoreductase (EC 1.2.1.3), encoded by EQB86735.1.
- Formamide + L-Glutamate => H2O + N-Formimino-L-glutamate in the cytosol. N-Formimino-L-glutamate formiminohydrolase (EC 3.5.3.8), encoded by EQB87057.1.

Genes: EQB86997.1, EQB89025.1, EQB86999.1, EQB86735.1, EQB87057.1, EQB90349.1, EQB86998.1